ec042 (PaulineGHG/aucomana): D-galactonate degradation
Organism: an organism or community that the file does not name
3 reactions and 3 genes.

1. galactonate dehydratase (GALACTONDEHYDRAT-RXN)
   D-galactonate => H2O + 2-dehydro-3-deoxy-D-galactonate  (cytosol)
   Genes: EC042_4048

2. 2-dehydro-3-deoxygalactonokinase (DEHYDDEOXGALACTKIN-RXN)
   2-dehydro-3-deoxy-D-galactonate + ATP => H+ + 2-dehydro-3-deoxy-D-galactonate 6-phosphate + ADP  (cytosol)
   Genes: EC042_4050

3. 2-dehydro-3-deoxy-6-phosphogalactonate aldolase (DEHYDDEOXPHOSGALACT-ALDOL-RXN)
   2-dehydro-3-deoxy-D-galactonate 6-phosphate <=> D-glyceraldehyde 3-phosphate + pyruvate  (cytosol)
   Genes: (EC042_4048) or (EC042_4049)

Genes: EC042_4050, EC042_4048, EC042_4049